One subsystem of AGORA2 Klebsiella pneumoniae subsp pneumoniae ST512 K30BO, a genome-scale metabolic model of Klebsiella pneumoniae subsp pneumoniae ST512 K30BO, version 2.01: 3 reactions and 4 genes.
Reactions are grouped by the subsystem they have in other AGORA2 strains.

- ATP + Dimethylallyl diphosphate + H+ <=> Isopentenyladenosine-5-triphosphate + Diphosphate in the cytoplasm. 2-Isopentenyl-diphosphate:ATP delta2-isopentenyltransferase, encoded by BN18_RS16095 or WP_002918371.1.
- O-Acetyl-L-serine + trans-Zeatin <=> Acetate + H+ + Lupinate in the cytoplasm. O-Acetyl-L-serine acetate-lyase (adding N6-substituted adenine), encoded by WP_002895086.1 or WP_002909064.1.
- ADP + Dimethylallyl diphosphate + H+ <=> Isopnetenyladenosine-5-diphosphate + Diphosphate in the cytoplasm. 2-Isopentenyl-diphosphate:ADP delta2-isopentenyltransferase, encoded by WP_002918371.1 or BN18_RS16095.

Subsystem: Zeatin biosynthesis